UDP-N-acetylmuramoyl-pentapeptide biosynthesis I (meso-diaminopimelate containing) in Diaphorobacter nitroreducens
Subsystem of Diaphorobacter-nitroreducens (paromita98/RECONSTRUCTION-OF-GENOME-SCALE-METABOLIC-MODEL), a genome-scale metabolic model of Diaphorobacter nitroreducens. It holds 10 reactions and 6 genes.

1. glutamate racemase (rxn00193_c0), EC 5.1.1.3
   L-Glutamate <=> D-Glutamate  (cytosol)

2. UDP-N-acetylmuramoyl-L-alanine:D-glutamate ligase(ADP-forming) (rxn02008_c0), EC 6.3.2.9
   ATP + D-Glutamate + UDP-N-acetylmuramoyl-L-alanine => Phosphate + H+ + ADP + UDP-N-acetylmuramoyl-L-alanyl-D-glutamate  (cytosol)
   Genes: NZ_CP016278_1_3819405_3820886

3. UDP-N-acetylmuramoyl-L-alanyl-D-glutamate:(L)-meso-2,6-diaminoheptanedioate gamma-ligase (ADP-forming) (rxn02011_c0), EC 6.3.2.13
   ATP + meso-2,6-Diaminopimelate + UDP-N-acetylmuramoyl-L-alanyl-D-glutamate => Phosphate + H+ + ADP + UDP-N-acetylmuramoyl-L-alanyl-D-gamma-glutamyl-meso-2-6-diaminopimelate  (cytosol)
   Genes: NZ_CP016278_1_3814884_3816383

4. UDP-N-acetylmuramoyl-L-alanyl-D-glutamyl-meso-2,6-diaminoheptanedioate:D-alanyl-D-alanine ligase(ADP-forming) (rxn03164_c0), EC 6.3.2.10
   ATP + Ala-Ala + UDP-N-acetylmuramoyl-L-alanyl-D-gamma-glutamyl-meso-2-6-diaminopimelate => Phosphate + H+ + ADP + UDP-N-acetylmuramoyl-L-alanyl-D-glutamyl-6-carboxy-L-lysyl-D-alanyl- D-alanine  (cytosol)

5. Phosphoenolpyruvate:UDP-N-acetyl-D-glucosamine 1-carboxyvinyl-transferase (rxn00461_c0), EC 2.5.1.7
   Phosphoenolpyruvate + UDP-N-acetylglucosamine => Phosphate + UDP-N-acetylglucosamine enolpyruvate  (cytosol)
   Genes: NZ_CP016278_1_2417735_2416416

6. UDP-N-acetylmuramate:NADP+ oxidoreductase (rxn02284_c0), EC 1.3.1.98, 1.1.1.158
   H+ + NADH + UDP-N-acetylglucosamine enolpyruvate => NAD + UDP-MurNAc  (cytosol)
   Genes: NZ_CP016278_1_548213_549256

7. UDP-N-acetylmuramate:L-alanine ligase (ADP-forming) (rxn02286_c0), EC 6.3.2.8
   ATP + L-Alanine + UDP-MurNAc => Phosphate + H+ + ADP + UDP-N-acetylmuramoyl-L-alanine  (cytosol)
   Genes: NZ_CP016278_1_3823472_3824842

8. UDP-N-acetylmuramate:NADP+ oxidoreductase (rxn02285_c0), EC 1.3.1.98, 1.1.1.158
   H+ + NADPH + UDP-N-acetylglucosamine enolpyruvate => NADP + UDP-MurNAc  (cytosol)
   Genes: NZ_CP016278_1_548213_549256

9. D-AlanineD-Alanine ligase (ADP-forming) (rxn00851_c0), EC 6.3.2.4
   ATP + 2 D-Alanine => Phosphate + H+ + ADP + Ala-Ala  (cytosol)
   Genes: NZ_CP016278_1_3824938_3825852

10. UDP-N-acetylmuramoyl-L-alanyl-D-glutamyl-L-lysine:alanyl-D-alanine ligase (ADP-forming) (rxn03140_c0), EC 6.3.2.10
   ATP + Ala-Ala + UDP-N-acetylmuramoyl-L-alanyl-D-glutamyl-L-lysine => Phosphate + H+ + ADP + UDP-N-acetylmuramoyl-L-alanyl-D-glutamyl-L-lysyl-D-alanyl-D-alanine  (cytosol)

Genes: NZ_CP016278_1_2417735_2416416, NZ_CP016278_1_3824938_3825852, NZ_CP016278_1_3819405_3820886, NZ_CP016278_1_3814884_3816383, NZ_CP016278_1_548213_549256, NZ_CP016278_1_3823472_3824842